purine deoxyribonucleosides degradation I in an organism or community that the file does not name
Subsystem of Generated from BioCyc Pathway/Genome Database (streppneumo/isp), a genome-scale metabolic model of an organism or community that the file does not name. It holds 4 reactions.
The model file names no subsystems; reactions are grouped by the subsystem or pathway that their identifiers have in BiGG, VMH, KEGG or MetaCyc, so a group may be only a fragment of its pathway.

- H2O: H2O + deoxyadenosine: C10H13N5O3 -> ammonia: H3N + deoxyinosine: C10H12N4O4 in the CCO-CYTOSOL. Deoxyadenosine aminohydrolase, no gene assigned.
- deoxyinosine: C10H12N4O4 + phosphate: HO4P <-> hypoxanthine: C5H4N4O + 2'-deoxy-alpha-D-ribose 1-phosphate: C5H9O7P in the CCO-CYTOSOL. Deoxyinosine:orthophosphate ribosyltransferase, no gene assigned.
- deoxyguanosine: C10H13N5O4 + phosphate: HO4P <-> guanine: C5H5N5O + 2'-deoxy-alpha-D-ribose 1-phosphate: C5H9O7P in the CCO-CYTOSOL. Deoxyguanosine:orthophosphate ribosyltransferase, no gene assigned.
- deoxyadenosine: C10H13N5O3 + phosphate: HO4P -> adenine: C5H5N5 + 2'-deoxy-alpha-D-ribose 1-phosphate: C5H9O7P in the CCO-CYTOSOL. Deoxyadenosine:orthophosphate ribosyltransferase, no gene assigned.